1261065.4 (emmamglass/Gardnerella_Pangenome): Glyoxylate and dicarboxylate metabolism
Organism: Gardnerella vaginalis JCP8070
3 reactions and 5 genes.
The model file names no subsystems; reactions are grouped by the subsystem or pathway that their identifiers have in BiGG, VMH, KEGG or MetaCyc, so a group may be only a fragment of its pathway.
The model names genes by KEGG entries, such as hae:halTADL_3051. These are probably homologs, not this organism's own genes.

1. Formyltetrahydrofolate Hydrolase (rxn32194_c), EC 3.5.1.10
   H2O + 10-Formyltetrahydrofolate <=> Formate + H+ + Tetrahydrofolate  (cytosol)
   Genes: hae:halTADL_3051

2. Phosphoglycolate Phosphatase, Glyoxysomal (rxn35247_c), EC 3.1.3.18
   2-Phosphoglycolate + H2O => Glycolate + Phosphate  (cytosol)
   Genes: gvh:HMPREF9231_0751 or acac:EYQ97_09225 or cgy:CGLY_10085

3. 1,2-Ethanediol:Nad+ Oxidoreductase (rxn01305_c), EC 1.1.1.77
   1,2-Ethanediol + NAD <=> NADH + H+ + Glycolaldehyde  (cytosol)
   Genes: gvh:HMPREF9231_0868

Genes: hae:halTADL_3051, gvh:HMPREF9231_0751, acac:EYQ97_09225, cgy:CGLY_10085, gvh:HMPREF9231_0868